# Arabinogalactan biosynthesis - Mycobacterium - Rhodococcus sp. WB9
KEGG pathway rhwb00572
Organism: Rhodococcus sp. WB9 (Prokaryotes > Bacteria > Actinomycetota > Rhodococcus)
The steps and any description are KEGG's general ones. This genome's genes are matched to them by orthology.
Class: Metabolism > Glycan biosynthesis and metabolism

[Galactofuranan biosynthesis, decaprenyl phosphate + UDP-GlcNAc (+ dTDP-Rha/UDP-Galf) => GL-5 (module M00888, complete in this genome)]
1. Decaprenol phosphate + UDP-N-acetyl-D-glucosamine => GlcNAc-pyrophosphoryldecaprenol. UDP-N-acetyl-D-glucosamine + Decaprenol phosphate <=> UMP + GlcNAc-pyrophosphoryldecaprenol (R12075, EC 2.7.8.35). Catalysed by UDP-GlcNAc:undecaprenyl-phosphate/decaprenyl-phosphate GlcNAc-1-phosphate transferase: FND50_25715.
2. GlcNAc-pyrophosphoryldecaprenol + dTDP-L-rhamnose => Rhamnosyl-N-acetyl-glucosaminyl-decaprenyl diphosphate. dTDP-L-rhamnose + GlcNAc-pyrophosphoryldecaprenol <=> dTDP + Rhamnosyl-N-acetyl-glucosaminyl-decaprenyl diphosphate (R12077, EC 2.4.1.289). Catalysed by N-acetylglucosaminyl-diphospho-decaprenol L-rhamnosyltransferase: FND50_14075.
3. Rhamnosyl-N-acetyl-glucosaminyl-decaprenyl diphosphate + UDP-alpha-D-galactofuranose => Glycolipid 3. UDP-alpha-D-galactofuranose + Rhamnosyl-N-acetyl-glucosaminyl-decaprenyl diphosphate <=> UDP + Glycolipid 3 (R12078, EC 2.4.1.287). Catalysed by rhamnopyranosyl-N-acetylglucosaminyl-diphospho-decaprenol beta-1,3/1,4-galactofuranosyltransferase: FND50_02800.
4. Glycolipid 3 => Glycolipid 4. UDP-alpha-D-galactofuranose + Glycolipid 3 <=> UDP + Glycolipid 4 (R12079, EC 2.4.1.287). Catalysed by rhamnopyranosyl-N-acetylglucosaminyl-diphospho-decaprenol beta-1,3/1,4-galactofuranosyltransferase: FND50_02800.
5. Glycolipid 4 => Glycolipid 5. UDP-alpha-D-galactofuranose + Glycolipid 4 <=> UDP + Glycolipid 5 (R12080, EC 2.4.1.288). Catalysed by galactofuranosylgalactofuranosylrhamnosyl-N-acetylglucosaminyl-diphospho-decaprenol beta-1,5/1,6-galactofuranosyltransferase: FND50_02555, FND50_02780.

[Further reactions]
  AGP + Trehalose monomycolate => mAGP. Trehalose monomycolate + AGP <=> alpha,alpha-Trehalose + mAGP (R13278, EC 2.3.1.-). Catalysed by diacylglycerol O-acyltransferase / trehalose O-mycolyltransferase / mycolyltransferase Ag85: FND50_02575, FND50_02580, FND50_07550.

[Other genes on the map]
  FND50_02665: arabinofuranosyltransferase [K13686; EC 2.4.2.46]
  FND50_02570: hypothetical protein [K13687; EC 2.4.2.-]
  FND50_00220: DUF2029 domain-containing protein [K16647; EC 2.4.2.47]
  FND50_16545: DUF2029 domain-containing protein [K16647; EC 2.4.2.47]
  FND50_02625: arabinosyltransferase [K11386; EC 2.4.2.-]
  FND50_08695: DUF3367 domain-containing protein [K16648; EC 2.4.2.-]
  FND50_14065: LytR family transcriptional regulator [K27775]

[Modules complete in this genome]
  Galactofuranan biosynthesis, decaprenyl phosphate + UDP-GlcNAc (+ dTDP-Rha/UDP-Galf) => GL-5 (M00888)
